SRR9275332.asm1 (Gibbons-Lab/2021_microbiome_course_data): genome-scale metabolic model of an organism or community that the file does not name
File SRR9275332.asm1.xml.gz in the GitHub repository Gibbons-Lab/2021_microbiome_course_data.
Description: This model was built with CarveMe version 1.5.1

The model has 2241 reactions, 1431 metabolites and 543 genes. Metabolites by compartment: cytosol 972, extracellular space 231, periplasm 228.
The model file names no subsystems; reactions are grouped by the subsystem or pathway that their identifiers have in BiGG, VMH, KEGG or MetaCyc, so a group may be only a fragment of its pathway.

Subsystems (reactions, genes):
- Exchange and demand reactions: 230, 0
- Transport, Inner Membrane: 206, 94
- Transport: 165, 113
- Alternate Carbon Metabolism: 109, 71
- Cofactor and Prosthetic Group Biosynthesis: 104, 70
- Glycerophospholipid metabolism: 94, 9
- Nucleotide Salvage Pathway: 83, 45
- Transport, Outer Membrane Porin: 80, 1
- PHAs Metabolism: 73, 1
- Fatty Acid Metabolism: 65, 12
- Cell Envelope Biosynthesis: 49, 22
- Reactions with no subsystem: 46, 28
- Transport, extracellular: 46, 27
- Inorganic Ion Transport and Metabolism: 43, 36
- Amino Acid Metabolism: 40, 24
- Membrane Lipid Metabolism: 34, 4
- Arginine and proline metabolism: 32, 20
- Purine and Pyrimidine Biosynthesis: 28, 32
- Methionine Metabolism: 28, 18
- Murein Recycling: 26, 11
- Glycolysis / Gluconeogenesis: 23, 25
- Tyrosine, Tryptophan, and Phenylalanine Metabolism: 22, 24
- Transport, Outer Membrane: 21, 0
- Valine, leucine, and isoleucine metabolism: 20, 16
- Amino acids and related molecules: 18, 10
- Cofactor and Prosthetic Group Metabolism: 18, 15
- Histidine metabolism: 17, 13
- Threonine and Lysine Metabolism: 16, 20
- Nucleotide Metabolism: 14, 14
- Pentose phosphate pathway: 14, 12
- Cysteine Metabolism: 13, 13
- Pyruvate metabolism: 13, 15
- Citric Acid Cycle: 13, 15
- Oxidative Phosphorylation: 13, 18
- Starch and sucrose metabolism: 13, 11
- Folate Metabolism: 13, 13
- Butanoate metabolism: 12, 8
- Purine metabolism: 12, 9
- ATP-driven transport: 12, 13
- Glycine and Serine Metabolism: 10, 14
- Carbohydrates and related molecules: 10, 6
- Alternate Carbon and Nitrogen source, Amines and Polyamines Metabolism: 10, 1
- Xenobiotic tolerance: 10, 1
- Murein Biosynthesis: 9, 4
- Glycine, serine and threonine metabolism: 8, 8
- Polyprenyl Metabolism: 8, 3
- Metabolite Repair: 8, 1
- Nucleotides and nucleic acids: 8, 3
- Alanine and Aspartate Metabolism: 7, 12
- Secondary transporters: 7, 4
- Fatty acid activation: 7, 6
- Glutamate metabolism: 7, 12
- Transport, ABC system: 6, 9
- Fructose and mannose metabolism: 6, 5
- Nitrogen metabolism: 6, 3
- Pyrimidine metabolism: 6, 5
- Iron uptake and metabolism: 6, 3
- Lipid Metabolism: 6, 3
- Transport of unknown mechanism: 5, 0
- Redox Metabolism: 5, 5
- Pyrimidine catabolism: 5, 4
- Folate biosynthesis: 5, 3
- Valine, leucine and isoleucine degradation: 5, 3
- Lysine metabolism: 4, 4
- Thiamine metabolism: 4, 2
- Methylglyoxal Metabolism: 4, 9
- Aromatic Compound degradation: 4, 2
- Transport, solvent extrusion: 4, 2
- Glyoxylate and dicarboxylate metabolism: 4, 4
- Glyoxylate Metabolism: 4, 3
- Sterol Biosynthesis: 4, 1
- Fatty acid synthesis: 4, 1
- Xylan Metabolism: 4, 2
- Vitamins and Cofactor Biosynthesis: 4, 1
- Anaplerotic Reactions: 4, 5
- Central Metabolism: 3, 3
- Alanine, aspartate and glutamate metabolism: 3, 2
- Aromatic Compounds Degradation, B Ketoadipate pathway: 3, 2
- Pentose and glucuronate interconversions: 3, 2
- Amino acid metabolism: Valine, Leucine and Isoleucine biosynthesis: 3, 3
- Nucleotides: 3, 1
- Purine metabolism (De novo): 3, 4
- Lysine degradation: 3, 0
- Nicotinate and nicotinamide metabolism: 3, 2
- NAD Metabolism: 3, 2
- Lipids: 3, 1
- Fatty Acid Degradation: 3, 7
- Phosphate and sulfur: 3, 0
- PEP-dependent transporter: 3, 2
- Galactose metabolism: 3, 2
- Carbohydrate Metabolism: 3, 1
- Cell Wall/Membrane/Envelope Metabolism: 3, 2
- Ubiquinone and other terpenoid-quinone biosynthesis: 2, 0
- Riboflavin metabolism: 2, 2
- Selenoamino acid metabolism: 2, 2
- Lysine biosynthesis: 2, 2
- Stickland Reaction: 2, 2
- Glycerolipid metabolism: 2, 7
- Tryptophan metabolism: 2, 5
- Other Amino Acid Metabolism: 2, 4
- Alternate Carbon and Nitrogen source, D Amino acids Metabolism: 2, 0
- One carbon pool by folate: 2, 1
- Cholesterol metabolism: 2, 2
- Glucan Metabolism: 2, 2
- Mannan Metabolism: 2, 0
- Terpenoid backbone biosynthesis: 2, 1
- Inositol phosphate metabolism: 2, 1
- Propanoate metabolism: 2, 2
- Sulfur metabolism: 2, 0
- Channel-type facilitator: 2, 1
- Biomass and maintenance functions: 2, 1
- Vitamin B6 metabolism: 2, 1
- TCA cycle: 2, 3
- Phosphonate and phosphate metabolism: 2, 1
- Inorganic polyphosphates metabolism: 2, 1
- Aminosugar metabolism: 2, 2
- 1 2 Propanediol Catabolism: 1, 0
- Pantothenate and CoA biosynthesis: 1, 0
- Benzoate degradation: 1, 0
- Urea cycle and metabolism of amino groups: 1, 1
- Aromatic Acid Breakdown: 1, 1
- Aminosugars metabolism: 1, 1
- Alternate Carbon, Butanediol Metabolism: 1, 1
- Pyruvate Met: 1, 1
- aminophosphonate metabolism: 1, 0
- Coenzymes and prosthetic groups: 1, 1
- Amino acid metabolism: Cysteine and Methionine metabolism: 1, 1
- IMP Biosynthesis: 1, 2
- Phenylalanine, tyrosine and tryptophan biosynthesis: 1, 2
- beta-Alanine metabolism: 1, 1
- Cofactor and Prosthetic Group Biosynthesis, Pantothenate and CoA Biosynthesis: 1, 1
- Alternate Carbon and Nitrogen source, Dipeptide Metabolism: 1, 1
- Cell Envelope Biosynthesis, Cellulose Metabolism: 1, 1
- Other function: 1, 1
- Carbon metabolism: 1, 0
- Alternate Carbon and Nitrogen source, Ectoine Metabolism: 1, 1
- Alternate Carbon, Ascorbate and Aldarate Metabolism: 1, 1
- Methionine Salvage: 1, 0
- Membrane bioenergetics: 1, 0
- Energy Production and Conversion: 1, 1
- Glutathione metabolism: 1, 1
- Hydrogen production: 1, 0
- Phenylacetyl-CoA pathway: 1, 1
- Sulfite metabolism: 1, 0
- Citrate cycle (TCA cycle): 1, 1
- Fatty acid elongation: 1, 1
- L-alpha-aminoadipic acid (L-AAA) biosynthesis: 1, 0
- Laminarine Metabolism: 1, 2
- Alternate Carbon: 1, 1
- Other: 1, 0
- NO3 transport: 1, 0
- Nitrite metabolism: 1, 1
- ORN transport: 1, 1
- Phenylalanine metabolism: 1, 0
- Pyruvate metabolism/TCA Reactions: 1, 1
- Calvin cycle/Pentose phosphate pathway: 1, 1
- Translation: 1, 2
- Raffinose Metabolism: 1, 1
- Alternate Carbon source: 1, 1
- Oxidoreduction of electron transfer metabolites: 1, 1
- Thiamin Biosynthesis: 1, 1
- Peptidoglycan Metabolism: 1, 1

Biomass reaction Biomass reaction: 0.000223 10-Formyltetrahydrofolate + 0.513689 L-Alanine + 0.000223 S-Adenosyl-L-methionine + 0.295792 L-Arginine + 0.241055 L-Asparagine + 0.241055 L-Aspartate + 54.1248 ATP + 0.005205 Calcium + 0.005205 Chloride + 0.000576 Coenzyme A + 0.0001 Co2+ + 0.133508 CTP + 0.000709 Copper + 0.09158 L-Cysteine + 0.026166 DATP + 0.027017 DCTP + 0.027017 DGTP + 0.026166 DTTP + 0.000223 Flavin adenine dinucleotide oxidized + 0.006715 Fe2+ + 0.007808 Iron (Fe3+) + 0.26316 L-Glutamine + 0.26316 L-Glutamate + 0.612638 Glycine + 0.215096 GTP + 48.6015 H2O + 0.094738 L-Histidine + 0.290529 L-Isoleucine + 0.195193 Potassium + 0.450531 L-Leucine + 0.343161 L-Lysine + 0.153686 L-Methionine + 0.008675 Magnesium + 0.000223 5,10-Methylenetetrahydrofolate + 0.000691 Manganese + 0.0001 Menaquinol 8 + 0.001831 Nicotinamide adenine dinucleotide + 0.000447 Nicotinamide adenine dinucleotide phosphate + 0.185265 L-Phenylalanine + 0.221055 L-Proline + 0.000223 Pyridoxal 5'-phosphate + 0.000223 Riboflavin C17H20N4O6 + 0.215792 L-Serine + 0.004338 Sulfate + 0.000223 5,6,7,8-Tetrahydrofolate + 0.000223 Thiamine diphosphate + 0.253687 L-Threonine + 0.056843 L-Tryptophan + 0.137896 L-Tyrosine + 0.1 Undecaprenyl-diphospho-N-acetylmuramoyl-(N-acetylglucosamine)-L-ala-D-glu-meso-2,6-diaminopimeloyl-D-ala-D-ala + 0.144104 UTP + 0.423162 L-Valine + 0.000341 Zinc => 53.95 ADP + 53.95 H+ + 53.9457 Phosphate + 0.773903 Diphosphate